One subsystem of AGORA2 Streptococcus agalactiae MRI Z1 199, a genome-scale metabolic model of Streptococcus agalactiae MRI Z1 199, version 2.01: 4 reactions and 8 genes.

- Adenine + 5-Phospho-alpha-D-ribose 1-diphosphate -> AMP + Diphosphate in the cytosol. Adenine Phosphoribosyltransferase (EC 2.4.2.7, 2.4.2.8), encoded by SAG0112_RS110765 or QOR44_RS06015 [WP_000365343.1].
- Guanine + 5-Phospho-alpha-D-ribose 1-diphosphate -> GMP + Diphosphate in the cytosol. Guanine Phosphoribosyltransferase (EC 2.4.2.22, 2.4.2.7, 2.4.2.8), encoded by hpt [WP_000892188.1] or SAG0112_RS116140.
- Hypoxanthine + 5-Phospho-alpha-D-ribose 1-diphosphate -> IMP + Diphosphate in the cytosol. Hypoxanthine Phosphoribosyltransferase (Hypoxanthine) (EC 2.4.2.8), encoded by hpt [WP_000892188.1] or SAG0112_RS116140.
- 5-Phospho-alpha-D-ribose 1-diphosphate + uracil -> Diphosphate + UMP in the cytosol. uracil phosphoribosyltransferase (EC 2.4.2.9), encoded by (SAG0112_RS118405 or upp [WP_000514490.1] or SAG0112_RS119050 or WP_000155910.1) and SAG0112_RS118405.

Genes: SAG0112_RS110765, QOR44_RS06015, hpt, SAG0112_RS116140, SAG0112_RS118405, upp, SAG0112_RS119050, WP_000155910.1

Subsystem: Nucleotide salvage pathway